One subsystem of Path2Models BMID000000142816, a genome-scale metabolic model of Staphylococcus aureus (strain TCH60): 6 reactions and 5 genes.
The model assigns no subsystems; reactions are grouped by the KEGG pathway of their KEGG reaction, so a group may be only a fragment of its pathway. Arrows are two-way because the pipeline did not curate directions.

1. D-Ribulose-5-phosphate 3-epimerase, EC 5.1.3.1
   D-xylulose 5-phosphate(2-) ⇌ D-ribulose 5-phosphate(2-)  (intracellular)
   Genes: HMPREF0772_12010
   KEGG R01529

2. ATP:D-ribulose 5-phosphotransferase, EC 2.7.1.16, 2.7.1.47
   H(+) + D-ribulose 5-phosphate(2-) + ADP ⇌ ATP + D-Ribulose  (intracellular)
   Genes: HMPREF0772_12637
   KEGG R01526

3. D-Ribitol-5-phosphate:NAD+ 2-oxidoreductase, EC 1.1.1.137
   H(+) + NADH(2-) + D-ribulose 5-phosphate(2-) ⇌ D-ribitol 5-phosphate(2-) + NAD(+)  (intracellular)
   Genes: HMPREF0772_10246 or HMPREF0772_10251
   KEGG R01524

4. D-Ribitol-5-phosphate:NADP+ 2-oxidoreductase, EC 1.1.1.137
   H(+) + D-ribulose 5-phosphate(2-) + NADPH ⇌ D-ribitol 5-phosphate(2-) + NADP(+)  (intracellular)
   Genes: HMPREF0772_10246 or HMPREF0772_10251
   KEGG R01525

5. ATP:L-ribulose 5-phosphotransferase, EC 2.7.1.16
   H(+) + ADP + L-ribulose 5-phosphate(2-) ⇌ L-Ribulose + ATP  (intracellular)
   Genes: HMPREF0772_12637
   KEGG R02439

6. UTP:alpha-D-glucose-1-phosphate uridylyltransferase, EC 2.7.7.9
   H(+) + diphosphate(3-) + UDP-D-glucose(2-) ⇌ H(+) + UTP (3-) + alpha-D-glucose 1-phosphate(2-)  (intracellular)
   Genes: HMPREF0772_10697
   KEGG R00289

Genes: HMPREF0772_12010, HMPREF0772_12637, HMPREF0772_10246, HMPREF0772_10251, HMPREF0772_10697

Subsystem: Pentose and glucuronate interconversions